AGORA2 Streptococcus pneumoniae PNI0006: Propanoate metabolism
Organism: Streptococcus pneumoniae PNI0006
3 reactions and 4 genes.

1. 2-Oxobutanoate formate lyase (OBTFL), EC 2.3.1.54
   2-Oxobutanoate + Coenzyme A -> Formate + Propanoyl-CoA  (cytosol)
   Genes: PNI0006_RS05415 or PNI0006_RS04485

2. Phosphate acetyltransferase (PTA2), EC 2.3.1.8
   hydrogenphosphate + Propanoyl-CoA -> Coenzyme A + Propanoyl phosphate  (cytosol)
   Genes: PNI0006_RS08405

3. Propionate kinase (PPAKr), EC 2.7.2.1
   ADP + Propanoyl phosphate <-> ATP + Propionate  (cytosol)
   Genes: PNI0006_RS13145

Genes: PNI0006_RS05415, PNI0006_RS04485, PNI0006_RS13145, PNI0006_RS08405